Biosynthesis of secondary metabolites - Pseudomonas solani Sm006 (part 1 of 3)
KEGG pathway psoa01110
Organism: Pseudomonas solani Sm006 (Prokaryotes > Bacteria > other Gammaproteobacteria > Pseudomonas)
Derived from the reference map by orthology, which does not show that the pathway is active here.
Class: Pathway map

## Valine/isoleucine biosynthesis, pyruvate => valine / 2-oxobutanoate => isoleucine (module M00019, complete in this genome)
1) Pyruvate <=> (S)-2-Acetolactate. (S)-2-Acetolactate + CO2 <=> 2 Pyruvate (R00226, EC 2.2.1.6). Catalysed by acetolactate synthase I/II/III large subunit: ilvI (PSm6_12030), PSm6_23000, PSm6_41170; acetolactate synthase I/III small subunit: ilvH (PSm6_12020).
2) (S)-2-Acetolactate <=> 3-Hydroxy-3-methyl-2-oxobutanoic acid (R05071, EC 1.1.1.86). Catalysed by ketol-acid reductoisomerase: ilvC (PSm6_12000).
3) 3-Hydroxy-3-methyl-2-oxobutanoic acid <=> (R)-2,3-Dihydroxy-3-methylbutanoate. (R)-2,3-Dihydroxy-3-methylbutanoate + NADP+ <=> 3-Hydroxy-3-methyl-2-oxobutanoic acid + NADPH + H+ (R04440, EC 1.1.1.86). Catalysed by ketol-acid reductoisomerase: ilvC.
  Alternative to steps 2-3: (S)-2-Acetolactate => (R)-2,3-Dihydroxy-3-methylbutanoate. (R)-2,3-Dihydroxy-3-methylbutanoate + NADP+ <=> (S)-2-Acetolactate + NADPH + H+ (R04439, EC 1.1.1.86). Catalysed by ketol-acid reductoisomerase: ilvC.
4) (R)-2,3-Dihydroxy-3-methylbutanoate <=> 3-Methyl-2-oxobutanoic acid. (R)-2,3-Dihydroxy-3-methylbutanoate <=> 3-Methyl-2-oxobutanoic acid + H2O (R04441, EC 4.2.1.9). Catalysed by dihydroxy-acid dehydratase: ilvD (PSm6_23860).
5) 3-Methyl-2-oxobutanoic acid <=> L-Valine. L-Valine + 2-Oxoglutarate <=> 3-Methyl-2-oxobutanoic acid + L-Glutamate (R01214, EC 2.6.1.42). Catalysed by branched-chain amino acid aminotransferase: ilvE (PSm6_15220).
6) New starting compound: 2-Oxobutanoate <=> (S)-2-Aceto-2-hydroxybutanoate. Pyruvate + 2-Oxobutanoate <=> (S)-2-Aceto-2-hydroxybutanoate + CO2 (R08648, EC 2.2.1.6). Catalysed by acetolactate synthase I/II/III large subunit: ilvI, PSm6_23000, PSm6_41170; acetolactate synthase I/III small subunit: ilvH.
7) (S)-2-Aceto-2-hydroxybutanoate <=> (R)-3-Hydroxy-3-methyl-2-oxopentanoate (R05069, EC 1.1.1.86). Catalysed by ketol-acid reductoisomerase: ilvC.
8) (R)-3-Hydroxy-3-methyl-2-oxopentanoate <=> (R)-2,3-Dihydroxy-3-methylpentanoate. (R)-2,3-Dihydroxy-3-methylpentanoate + NADP+ <=> (R)-3-Hydroxy-3-methyl-2-oxopentanoate + NADPH + H+ (R05068, EC 1.1.1.86). Catalysed by ketol-acid reductoisomerase: ilvC.
9) (R)-2,3-Dihydroxy-3-methylpentanoate <=> (S)-3-Methyl-2-oxopentanoic acid. (R)-2,3-Dihydroxy-3-methylpentanoate <=> (S)-3-Methyl-2-oxopentanoic acid + H2O (R05070, EC 4.2.1.9). Catalysed by dihydroxy-acid dehydratase: ilvD.
10) (S)-3-Methyl-2-oxopentanoic acid <=> L-Isoleucine. L-Isoleucine + 2-Oxoglutarate <=> (S)-3-Methyl-2-oxopentanoic acid + L-Glutamate (R02199, EC 2.6.1.42). Catalysed by branched-chain amino acid aminotransferase: ilvE.

## Histidine biosynthesis, PRPP => histidine (module M00026, complete in this genome)
1) 5-Phospho-alpha-D-ribose 1-diphosphate <=> 1-(5-Phospho-D-ribosyl)-ATP. 1-(5-Phospho-D-ribosyl)-ATP + Diphosphate <=> ATP + 5-Phospho-alpha-D-ribose 1-diphosphate (R01071, EC 2.4.2.17). Catalysed by ATP phosphoribosyltransferase: hisG (PSm6_32390); ATP phosphoribosyltransferase regulatory subunit: hisZ (PSm6_14540).
2) 1-(5-Phospho-D-ribosyl)-ATP <=> Phosphoribosyl-AMP. 1-(5-Phospho-D-ribosyl)-ATP + H2O <=> Phosphoribosyl-AMP + Diphosphate (R04035, EC 3.6.1.31). Catalysed by phosphoribosyl-ATP pyrophosphohydrolase: hisE (PSm6_15990).
3) Phosphoribosyl-AMP <=> 5-(5-Phospho-D-ribosylaminoformimino)-1-(5-phosphoribosyl)-imidazole-4-carboxamide. Phosphoribosyl-AMP + H2O <=> 5-(5-Phospho-D-ribosylaminoformimino)-1-(5-phosphoribosyl)-imidazole-4-carboxamide (R04037, EC 3.5.4.19). Catalysed by phosphoribosyl-AMP cyclohydrolase: hisI_1 (PSm6_11560), hisI_2 (PSm6_15980).
4) 5-(5-Phospho-D-ribosylaminoformimino)-1-(5-phosphoribosyl)-imidazole-4-carboxamide <=> N-(5'-Phospho-D-1'-ribulosylformimino)-5-amino-1-(5''-phospho-D-ribosyl)-4-imidazolecarboxamide (R04640, EC 5.3.1.16). Catalysed by phosphoribosylformimino-5-aminoimidazole carboxamide ribotide isomerase: hisA (PSm6_16650).
5) N-(5'-Phospho-D-1'-ribulosylformimino)-5-amino-1-(5''-phospho-D-ribosyl)-4-imidazolecarboxamide <=> D-erythro-1-(Imidazol-4-yl)glycerol 3-phosphate. N-(5'-Phospho-D-1'-ribulosylformimino)-5-amino-1-(5''-phospho-D-ribosyl)-4-imidazolecarboxamide + L-Glutamine <=> D-erythro-1-(Imidazol-4-yl)glycerol 3-phosphate + 1-(5'-Phosphoribosyl)-5-amino-4-imidazolecarboxamide + L-Glutamate (R04558, EC 4.3.2.10). Catalysed by imidazole glycerol-phosphate synthase subunit HisF: hisF1 (PSm6_16640), hisF_1 (PSm6_37460), hisF_2 (PSm6_42080); imidazole glycerol-phosphate synthase subunit HisH: hisH_1 (PSm6_16670), hisH1 (PSm6_37470), hisH_2 (PSm6_42070).
6) D-erythro-1-(Imidazol-4-yl)glycerol 3-phosphate <=> 3-(Imidazol-4-yl)-2-oxopropyl phosphate. D-erythro-1-(Imidazol-4-yl)glycerol 3-phosphate <=> 3-(Imidazol-4-yl)-2-oxopropyl phosphate + H2O (R03457, EC 4.2.1.19). Catalysed by imidazoleglycerol-phosphate dehydratase: hisB (PSm6_16680).
7) 3-(Imidazol-4-yl)-2-oxopropyl phosphate <=> L-Histidinol phosphate. L-Histidinol phosphate + 2-Oxoglutarate <=> 3-(Imidazol-4-yl)-2-oxopropyl phosphate + L-Glutamate (R03243, EC 2.6.1.9). Catalysed by histidinol-phosphate aminotransferase: hisC (PSm6_32410), hisC2 (PSm6_37350).
8) L-Histidinol phosphate <=> L-Histidinol. L-Histidinol phosphate + H2O <=> L-Histidinol + Orthophosphate (R03013, EC 3.1.3.15). Catalysed by histidinol-phosphatase: PSm6_28560.
9) L-Histidinol <=> L-Histidinal. L-Histidinol + NAD+ <=> L-Histidinal + NADH + H+ (R03012, EC 1.1.1.23). Catalysed by histidinol dehydrogenase: hisD (PSm6_32400).
10) L-Histidinal <=> L-Histidine. L-Histidinal + H2O + NAD+ <=> L-Histidine + NADH + H+ (R01163, EC 1.1.1.23). Catalysed by histidinol dehydrogenase: hisD.

## Heme biosynthesis, plants and bacteria, glutamate => heme (module M00121, complete in this genome)
1) L-Glutamate <=> L-Glutamyl-tRNA(Glu). tRNA(Glu) + L-Glutamate + ATP <=> L-Glutamyl-tRNA(Glu) + Diphosphate + AMP (R05578, EC 6.1.1.17). Catalysed by glutamyl-tRNA synthetase: gltX (PSm6_37640).
2) L-Glutamyl-tRNA(Glu) <=> (S)-4-Amino-5-oxopentanoate. L-Glutamyl-tRNA(Glu) + NADPH + H+ <=> (S)-4-Amino-5-oxopentanoate + tRNA(Glu) + NADP+ (R04109, EC 1.2.1.70). Catalysed by glutamyl-tRNA reductase: hemA (PSm6_11430).
3) (S)-4-Amino-5-oxopentanoate <=> 5-Aminolevulinate. 5-Aminolevulinate <=> (S)-4-Amino-5-oxopentanoate (R02272, EC 5.4.3.8). Catalysed by glutamate-1-semialdehyde 2,1-aminomutase: PSm6_19590, hemL (PSm6_29550).
4) 5-Aminolevulinate <=> Porphobilinogen. 2 5-Aminolevulinate <=> Porphobilinogen + 2 H2O (R00036, EC 4.2.1.24). Catalysed by porphobilinogen synthase: PSm6_22630.
5) Porphobilinogen <=> Hydroxymethylbilane. 4 Porphobilinogen + H2O <=> Hydroxymethylbilane + 4 Ammonia (R00084, EC 2.5.1.61). Catalysed by hydroxymethylbilane synthase: hemC_2 (PSm6_22390).
6) Hydroxymethylbilane <=> Uroporphyrinogen III. Hydroxymethylbilane <=> Uroporphyrinogen III + H2O (R03165, EC 4.2.1.75). Catalysed by uroporphyrinogen-III synthase: hemD (PSm6_22400).
7) Uroporphyrinogen III <=> Coproporphyrinogen III. Uroporphyrinogen III <=> Coproporphyrinogen III + 4 CO2 (R03197, EC 4.1.1.37). Catalysed by uroporphyrinogen decarboxylase: hemE (PSm6_15660).
8) Coproporphyrinogen III <=> Protoporphyrinogen IX. Coproporphyrinogen III + Oxygen <=> Protoporphyrinogen IX + 2 CO2 + 2 H2O (R03220, EC 1.3.3.3). Catalysed by coproporphyrinogen III oxidase: hemF (PSm6_20280). Alternatively: Coproporphyrinogen III + 2 S-Adenosyl-L-methionine <=> Protoporphyrinogen IX + 2 CO2 + 2 L-Methionine + 2 5'-Deoxyadenosine (R06895, EC 1.3.98.3). Catalysed by oxygen-independent coproporphyrinogen III oxidase: PSm6_58930.
9) Protoporphyrinogen IX => Protoporphyrin. Protoporphyrinogen IX + 3 Acceptor <=> Protoporphyrin + 3 Reduced acceptor (R12605, EC 1.3.99.-). Catalysed by protoporphyrinogen IX oxidase: PSm6_26880.
10) Protoporphyrin <=> Heme. Protoporphyrin + Fe2+ <=> Heme + 2 H+ (R00310, EC 4.98.1.1). Catalysed by protoporphyrin/coproporphyrin ferrochelatase: hemH (PSm6_11240).

## Riboflavin biosynthesis, plants and bacteria, GTP => riboflavin/FMN/FAD (module M00125, complete in this genome)
1) GTP <=> 2,5-Diamino-6-(5-phospho-D-ribosylamino)pyrimidin-4(3H)-one. GTP + 4 H2O <=> Formate + 2,5-Diamino-6-(5-phospho-D-ribosylamino)pyrimidin-4(3H)-one + 2 Orthophosphate (R00425, EC 3.5.4.25). Catalysed by GTP cyclohydrolase II: ribA (PSm6_27900); 3,4-dihydroxy 2-butanone 4-phosphate synthase / GTP cyclohydrolase II: ribB (PSm6_27830).
2) 2,5-Diamino-6-(5-phospho-D-ribosylamino)pyrimidin-4(3H)-one <=> 5-Amino-6-(5'-phosphoribosylamino)uracil. 2,5-Diamino-6-(5-phospho-D-ribosylamino)pyrimidin-4(3H)-one + H2O <=> 5-Amino-6-(5'-phosphoribosylamino)uracil + Ammonia (R03459, EC 3.5.4.26). Catalysed by diaminohydroxyphosphoribosylaminopyrimidine deaminase / 5-amino-6-(5-phosphoribosylamino)uracil reductase: ribD (PSm6_27800).
3) 5-Amino-6-(5'-phosphoribosylamino)uracil <=> 5-Amino-6-(5'-phospho-D-ribitylamino)uracil. 5-Amino-6-(5'-phospho-D-ribitylamino)uracil + NADP+ <=> 5-Amino-6-(5'-phosphoribosylamino)uracil + NADPH + H+ (R03458, EC 1.1.1.193). Catalysed by diaminohydroxyphosphoribosylaminopyrimidine deaminase / 5-amino-6-(5-phosphoribosylamino)uracil reductase: ribD.
4) 5-Amino-6-(5'-phospho-D-ribitylamino)uracil <=> 5-Amino-6-(1-D-ribitylamino)uracil. 5-Amino-6-(5'-phospho-D-ribitylamino)uracil + H2O <=> 5-Amino-6-(1-D-ribitylamino)uracil + Orthophosphate (R07280, EC 3.1.3.104). Catalysed by FMN hydrolase / 5-amino-6-(5-phospho-D-ribitylamino)uracil phosphatase: PSm6_22210.
5) New starting compound: D-Ribulose 5-phosphate <=> L-3,4-Dihydroxybutan-2-one 4-phosphate. D-Ribulose 5-phosphate <=> L-3,4-Dihydroxybutan-2-one 4-phosphate + Formate (R07281, EC 4.1.99.12). Catalysed by 3,4-dihydroxy 2-butanone 4-phosphate synthase / GTP cyclohydrolase II: ribB.
6) 5-Amino-6-(1-D-ribitylamino)uracil + L-3,4-Dihydroxybutan-2-one 4-phosphate <=> 6,7-Dimethyl-8-(D-ribityl)lumazine. 5-Amino-6-(1-D-ribitylamino)uracil + L-3,4-Dihydroxybutan-2-one 4-phosphate <=> 6,7-Dimethyl-8-(D-ribityl)lumazine + 2 H2O + Orthophosphate (R04457, EC 2.5.1.78). Catalysed by 6,7-dimethyl-8-ribityllumazine synthase: ribH1 (PSm6_27840).
7) 6,7-Dimethyl-8-(D-ribityl)lumazine <=> Riboflavin. 2 6,7-Dimethyl-8-(D-ribityl)lumazine <=> Riboflavin + 5-Amino-6-(1-D-ribitylamino)uracil (R00066, EC 2.5.1.9). Catalysed by riboflavin synthase: ribC (PSm6_27820).
8) Riboflavin <=> FMN. ATP + Riboflavin <=> ADP + FMN (R00549, EC 2.7.1.26). Catalysed by riboflavin kinase / FMN adenylyltransferase: PSm6_31080.
9) FMN <=> FAD. ATP + FMN <=> Diphosphate + FAD (R00161, EC 2.7.7.2). Catalysed by riboflavin kinase / FMN adenylyltransferase: PSm6_31080.

## Ubiquinone biosynthesis, prokaryotes, chorismate (+ polyprenyl-PP) => ubiquinol (module M00117, complete in this genome)
1) Chorismate <=> 4-Hydroxybenzoate. 4-Hydroxybenzoate + Pyruvate <=> Chorismate (R01302, EC 4.1.3.40). Catalysed by chorismate lyase: ubiC (PSm6_21500).
2) 4-Hydroxybenzoate + all-trans-Polyprenyl diphosphate <=> 4-Hydroxy-3-polyprenylbenzoate. all-trans-Polyprenyl diphosphate + 4-Hydroxybenzoate <=> 4-Hydroxy-3-polyprenylbenzoate + Diphosphate (R05000, EC 2.5.1.39). Catalysed by 4-hydroxybenzoate polyprenyltransferase: ubiA (PSm6_21490).
3) 4-Hydroxy-3-polyprenylbenzoate <=> 2-Polyprenylphenol. 2-Polyprenylphenol + CO2 <=> 4-Hydroxy-3-polyprenylbenzoate (R04985, EC 4.1.1.98). Catalysed by 4-hydroxy-3-polyprenylbenzoate decarboxylase: PSm6_22680; flavin prenyltransferase: ubiX_1 (PSm6_29110), ubiX_2 (PSm6_29990).
4) 2-Polyprenylphenol <=> 2-Polyprenyl-6-hydroxyphenol. 2-Polyprenylphenol + NADPH + H+ + Oxygen <=> 2-Polyprenyl-6-hydroxyphenol + NADP+ + H2O (R08768, EC 1.14.13.240). Catalysed by 2-polyprenylphenol 6-hydroxylase: PSm6_22880.
5) 2-Polyprenyl-6-hydroxyphenol <=> 2-Polyprenyl-6-methoxyphenol. 2-Polyprenyl-6-hydroxyphenol + S-Adenosyl-L-methionine <=> 2-Polyprenyl-6-methoxyphenol + S-Adenosyl-L-homocysteine (R08769, EC 2.1.1.222). Catalysed by 2-polyprenyl-6-hydroxyphenyl methylase / 3-demethylubiquinone-9 3-methyltransferase: ubiG (PSm6_37290).
6) 2-Polyprenyl-6-methoxyphenol <=> 2-Methoxy-6-all-trans-polyprenyl-1,4-benzoquinol. 2-Polyprenyl-6-methoxyphenol + Oxygen <=> 2-Methoxy-6-all-trans-polyprenyl-1,4-benzoquinol + H2O (R12658, EC 1.14.13.-). Catalysed by 2-octaprenyl-6-methoxyphenol hydroxylase: ubiH (PSm6_22860).
7) 2-Methoxy-6-all-trans-polyprenyl-1,4-benzoquinol <=> 5-Methoxy-2-methyl-3-(all-trans-polyprenyl)benzene-1,4-diol. S-Adenosyl-L-methionine + 2-Methoxy-6-all-trans-polyprenyl-1,4-benzoquinol <=> S-Adenosyl-L-homocysteine + 5-Methoxy-2-methyl-3-(all-trans-polyprenyl)benzene-1,4-diol (R09737, EC 2.1.1.201). Catalysed by demethylmenaquinone methyltransferase / 2-methoxy-6-polyprenyl-1,4-benzoquinol methylase: ubiE (PSm6_15950).
8) 5-Methoxy-2-methyl-3-(all-trans-polyprenyl)benzene-1,4-diol <=> 3-Demethylubiquinol. 5-Methoxy-2-methyl-3-(all-trans-polyprenyl)benzene-1,4-diol + Reduced acceptor + Oxygen <=> 3-Demethylubiquinol + Acceptor + H2O (R12067, EC 1.14.99.60). Catalysed by 3-demethoxyubiquinol 3-hydroxylase: coq7 (PSm6_26800), PSm6_48200.
9) 3-Demethylubiquinol <=> Ubiquinol. S-Adenosyl-L-methionine + 3-Demethylubiquinol <=> S-Adenosyl-L-homocysteine + Ubiquinol (R12657, EC 2.1.1.64). Catalysed by 2-polyprenyl-6-hydroxyphenyl methylase / 3-demethylubiquinone-9 3-methyltransferase: ubiG.

## Siroheme biosynthesis, glutamyl-tRNA => siroheme (module M00846, complete in this genome)
1) L-Glutamyl-tRNA(Glu) <=> (S)-4-Amino-5-oxopentanoate. Reaction R04109 (hemA), as in step 2 of module M00121.
2) (S)-4-Amino-5-oxopentanoate <=> 5-Aminolevulinate. Reaction R02272 (PSm6_19590, hemL), as in step 3 of module M00121.
3) 5-Aminolevulinate <=> Porphobilinogen. Reaction R00036 (PSm6_22630), as in step 4 of module M00121.
4) Porphobilinogen <=> Hydroxymethylbilane. Reaction R00084 (hemC_2), as in step 5 of module M00121.
5) Hydroxymethylbilane <=> Uroporphyrinogen III. Reaction R03165 (hemD), as in step 6 of module M00121.
6) Uroporphyrinogen III <=> Precorrin 2. 2 S-Adenosyl-L-methionine + Uroporphyrinogen III <=> 2 S-Adenosyl-L-homocysteine + Precorrin 2 (R03194, EC 2.1.1.107). Catalysed by uroporphyrin-III C-methyltransferase / precorrin-2 dehydrogenase / sirohydrochlorin ferrochelatase: cysG (PSm6_47630); uroporphyrin-III C-methyltransferase: PSm6_40560; uroporphyrin-III C-methyltransferase: PSm6_22410.
7) Precorrin 2 <=> Sirohydrochlorin. Precorrin 2 + NAD+ <=> Sirohydrochlorin + NADH + H+ (R03947, EC 1.3.1.76). Catalysed by uroporphyrin-III C-methyltransferase / precorrin-2 dehydrogenase / sirohydrochlorin ferrochelatase: cysG.
8) Sirohydrochlorin <=> Siroheme. Siroheme + 2 H+ <=> Fe2+ + Sirohydrochlorin (R02864, EC 4.99.1.4). Catalysed by uroporphyrin-III C-methyltransferase / precorrin-2 dehydrogenase / sirohydrochlorin ferrochelatase: cysG.

## Shikimate pathway, phosphoenolpyruvate + erythrose-4P => chorismate (module M00022, complete in this genome)
1) Phosphoenolpyruvate + D-Erythrose 4-phosphate <=> 2-Dehydro-3-deoxy-D-arabino-heptonate 7-phosphate. Phosphoenolpyruvate + D-Erythrose 4-phosphate + H2O <=> 2-Dehydro-3-deoxy-D-arabino-heptonate 7-phosphate + Orthophosphate (R01826, EC 2.5.1.54). Catalysed by 3-deoxy-7-phosphoheptulonate synthase: PSm6_27600, PSm6_40200, PSm6_58610.
2) 2-Dehydro-3-deoxy-D-arabino-heptonate 7-phosphate <=> 3-Dehydroquinate. 2-Dehydro-3-deoxy-D-arabino-heptonate 7-phosphate <=> 3-Dehydroquinate + Orthophosphate (R03083, EC 4.2.3.4). Catalysed by 3-dehydroquinate synthase: aroB (PSm6_15710), PSm6_51390.
3) 3-Dehydroquinate <=> 3-Dehydroshikimate. 3-Dehydroquinate <=> 3-Dehydroshikimate + H2O (R03084, EC 4.2.1.10). Catalysed by 3-dehydroquinate dehydratase II: aroQ1 (PSm6_13680), aroQ2 (PSm6_53390).
4) 3-Dehydroshikimate <=> Shikimate. Shikimate + NADP+ <=> 3-Dehydroshikimate + NADPH + H+ (R02413, EC 1.1.1.25). Catalysed by shikimate dehydrogenase: aroE_1 (PSm6_20290), aroE_2 (PSm6_48140).
5) Shikimate <=> Shikimate 3-phosphate. ATP + Shikimate <=> ADP + Shikimate 3-phosphate (R02412, EC 2.7.1.71). Catalysed by shikimate kinase: aroK (PSm6_15720).
6) Shikimate 3-phosphate <=> 5-O-(1-Carboxyvinyl)-3-phosphoshikimate. Phosphoenolpyruvate + Shikimate 3-phosphate <=> Orthophosphate + 5-O-(1-Carboxyvinyl)-3-phosphoshikimate (R03460, EC 2.5.1.19). Catalysed by cyclohexadieny/prephenate dehydrogenase / 3-phosphoshikimate 1-carboxyvinyltransferase: aroA (PSm6_37360).
7) 5-O-(1-Carboxyvinyl)-3-phosphoshikimate <=> Chorismate. 5-O-(1-Carboxyvinyl)-3-phosphoshikimate <=> Chorismate + Orthophosphate (R01714, EC 4.2.3.5). Catalysed by chorismate synthase: aroC (PSm6_59680).

## Tryptophan biosynthesis, chorismate => tryptophan (module M00023, complete in this genome)
1) Chorismate <=> Anthranilate. Chorismate + Ammonia <=> Anthranilate + Pyruvate + H2O (R00985, EC 4.1.3.27). Catalysed by anthranilate synthase component I: trpE (PSm6_26730); anthranilate synthase component II: trpG (PSm6_26740). Alternatively: Chorismate + L-Glutamine <=> Anthranilate + Pyruvate + L-Glutamate (R00986, EC 4.1.3.27). Catalysed by anthranilate synthase component I: trpE; anthranilate synthase component II: trpG.
2) Anthranilate <=> N-(5-Phospho-D-ribosyl)anthranilate. N-(5-Phospho-D-ribosyl)anthranilate + Diphosphate <=> Anthranilate + 5-Phospho-alpha-D-ribose 1-diphosphate (R01073, EC 2.4.2.18). Catalysed by anthranilate phosphoribosyltransferase: trpD (PSm6_26750).
3) N-(5-Phospho-D-ribosyl)anthranilate <=> 1-(2-Carboxyphenylamino)-1-deoxy-D-ribulose 5-phosphate (R03509, EC 5.3.1.24). Catalysed by phosphoribosylanthranilate isomerase: trpF (PSm6_37830).
4) 1-(2-Carboxyphenylamino)-1-deoxy-D-ribulose 5-phosphate <=> Indoleglycerol phosphate. 1-(2-Carboxyphenylamino)-1-deoxy-D-ribulose 5-phosphate <=> Indoleglycerol phosphate + CO2 + H2O (R03508, EC 4.1.1.48). Catalysed by indole-3-glycerol phosphate synthase: trpC (PSm6_26760).
5) Indoleglycerol phosphate <=> L-Tryptophan. L-Serine + Indoleglycerol phosphate <=> L-Tryptophan + D-Glyceraldehyde 3-phosphate + H2O (R02722, EC 4.2.1.20). Catalysed by tryptophan synthase alpha chain: trpA (PSm6_20410); tryptophan synthase beta chain: trpB (PSm6_20420).

## Threonine biosynthesis, aspartate => homoserine => threonine (module M00018, complete in this genome)
1) L-Aspartate <=> 4-Phospho-L-aspartate. ATP + L-Aspartate <=> ADP + 4-Phospho-L-aspartate (R00480, EC 2.7.2.4). Catalysed by aspartate kinase: PSm6_03550.
2) 4-Phospho-L-aspartate <=> L-Aspartate 4-semialdehyde. L-Aspartate 4-semialdehyde + Orthophosphate + NADP+ <=> 4-Phospho-L-aspartate + NADPH + H+ (R02291, EC 1.2.1.11). Catalysed by aspartate-semialdehyde dehydrogenase: asd (PSm6_37790).
3) L-Aspartate 4-semialdehyde <=> L-Homoserine. L-Homoserine + NAD+ <=> L-Aspartate 4-semialdehyde + NADH + H+ (R01773, EC 1.1.1.3). Catalysed by homoserine dehydrogenase: hom (PSm6_08700). Alternatively: L-Homoserine + NADP+ <=> L-Aspartate 4-semialdehyde + NADPH + H+ (R01775, EC 1.1.1.3). Catalysed by homoserine dehydrogenase: hom.
4) L-Homoserine <=> O-Phospho-L-homoserine. ATP + L-Homoserine <=> ADP + O-Phospho-L-homoserine (R01771, EC 2.7.1.39). Catalysed by phosphoserine / homoserine phosphotransferase: thrH (PSm6_40290); homoserine kinase type II: thrB (PSm6_21050).
5) O-Phospho-L-homoserine <=> L-Threonine. O-Phospho-L-homoserine + H2O <=> L-Threonine + Orthophosphate (R01466, EC 4.2.3.1). Catalysed by threonine synthase: thrC (PSm6_08690).

## Pantothenate biosynthesis, valine/L-aspartate => pantothenate (module M00119, complete in this genome)
1) L-Valine <=> 3-Methyl-2-oxobutanoic acid. Reaction R01214 (ilvE), as in step 5 of module M00019.
2) 3-Methyl-2-oxobutanoic acid <=> 2-Dehydropantoate. 5,10-Methylenetetrahydrofolate + 3-Methyl-2-oxobutanoic acid + H2O <=> Tetrahydrofolate + 2-Dehydropantoate (R01226, EC 2.1.2.11). Catalysed by 3-methyl-2-oxobutanoate hydroxymethyltransferase: panB_1 (PSm6_12430), panB_2 (PSm6_56240), panB1 (PSm6_60290).
3) 2-Dehydropantoate <=> (R)-Pantoate. (R)-Pantoate + NADP+ <=> 2-Dehydropantoate + NADPH + H+ (R02472, EC 1.1.1.169). Catalysed by 2-dehydropantoate 2-reductase: panE (PSm6_32950), PSm6_40230, PSm6_49210.
4) New starting compound: L-Aspartate <=> beta-Alanine. L-Aspartate <=> beta-Alanine + CO2 (R00489, EC 4.1.1.11). Catalysed by aspartate 1-decarboxylase: panD (PSm6_12450).
5) (R)-Pantoate + beta-Alanine <=> Pantothenate. ATP + (R)-Pantoate + beta-Alanine <=> AMP + Diphosphate + Pantothenate (R02473, EC 6.3.2.1). Catalysed by pantoate--beta-alanine ligase: panC (PSm6_12440).

## Leucine biosynthesis, 2-oxoisovalerate => 2-oxoisocaproate (module M00432, complete in this genome)
1) 3-Methyl-2-oxobutanoic acid + Acetyl-CoA <=> alpha-Isopropylmalate. alpha-Isopropylmalate + CoA <=> Acetyl-CoA + 3-Methyl-2-oxobutanoic acid + H2O (R01213, EC 2.3.3.13). Catalysed by 2-isopropylmalate synthase: leuA_1 (PSm6_09120), leuA_2 (PSm6_11830).
2) alpha-Isopropylmalate <=> (2R,3S)-3-Isopropylmalate. alpha-Isopropylmalate <=> 2-Isopropylmaleate + H2O (R03968, EC 4.2.1.33). Catalysed by 3-isopropylmalate/(R)-2-methylmalate dehydratase large subunit: leuC (PSm6_37750); 3-isopropylmalate/(R)-2-methylmalate dehydratase small subunit: leuD (PSm6_37760). Then: (2R,3S)-3-Isopropylmalate <=> 2-Isopropylmaleate + H2O (R04001, EC 4.2.1.33). Catalysed by 3-isopropylmalate/(R)-2-methylmalate dehydratase large subunit: leuC; 3-isopropylmalate/(R)-2-methylmalate dehydratase small subunit: leuD.
3) (2R,3S)-3-Isopropylmalate => 4-Methyl-2-oxopentanoate. (2R,3S)-3-Isopropylmalate + NAD+ <=> (2S)-2-Isopropyl-3-oxosuccinate + NADH + H+ (R04426, EC 1.1.1.85). Catalysed by 3-isopropylmalate dehydrogenase: leuB (PSm6_37780). Then: 4-Methyl-2-oxopentanoate + CO2 <=> (2S)-2-Isopropyl-3-oxosuccinate (R01652). Non-enzymatic.

## dTDP-L-Rha biosynthesis, Glc-1P => dTDP-L-Rha (module M00793, complete in this genome)
1) D-Glucose 1-phosphate <=> dTDP-glucose. dTTP + D-Glucose 1-phosphate <=> Diphosphate + dTDP-glucose (R02328, EC 2.7.7.24). Catalysed by glucose-1-phosphate thymidylyltransferase: rfbA (PSm6_16870).
2) dTDP-glucose <=> dTDP-4-oxo-6-deoxy-D-glucose. dTDP-glucose <=> dTDP-4-oxo-6-deoxy-D-glucose + H2O (R06513, EC 4.2.1.46). Catalysed by dTDP-glucose 4,6-dehydratase: PSm6_16860.
3) dTDP-4-oxo-6-deoxy-D-glucose <=> dTDP-4-dehydro-beta-L-rhamnose (R06514, EC 5.1.3.13). Catalysed by dTDP-4-dehydrorhamnose 3,5-epimerase: rfbC-2 (PSm6_16880).
4) dTDP-4-dehydro-beta-L-rhamnose <=> dTDP-L-rhamnose. dTDP-L-rhamnose + NADP+ <=> dTDP-4-dehydro-beta-L-rhamnose + NADPH + H+ (R02777, EC 1.1.1.133). Catalysed by dTDP-4-dehydrorhamnose reductase: rmlD (PSm6_16890), PSm6_27680.

## Phenylalanine biosynthesis, chorismate => phenylpyruvate => phenylalanine (module M00024, complete in this genome)
1) Chorismate <=> Prephenate (R01715, EC 5.4.99.5). Catalysed by chorismate mutase / prephenate dehydratase: pheA (PSm6_37340).
2) Prephenate <=> Phenylpyruvate. Prephenate <=> Phenylpyruvate + H2O + CO2 (R01373, EC 4.2.1.51). Catalysed by chorismate mutase / prephenate dehydratase: pheA.
3) Phenylpyruvate <=> L-Phenylalanine. L-Phenylalanine + 2-Oxoglutarate <=> Phenylpyruvate + L-Glutamate (R00694, EC 2.6.1.1, 2.6.1.57, 2.6.1.9). Catalysed by aspartate aminotransferase: phhC (PSm6_03790); histidinol-phosphate aminotransferase: hisC, hisC2; aromatic-amino-acid transaminase: aspC (PSm6_37580).

## Tyrosine biosynthesis, chorismate => arogenate => tyrosine (module M00040, complete in this genome)
1) Chorismate <=> Prephenate. Reaction R01715 (pheA), as in step 1 of module M00024.
2) Prephenate <=> L-Arogenate. Oxaloacetate + L-Arogenate <=> L-Aspartate + Prephenate (R01731, EC 2.6.1.57). Catalysed by aromatic-amino-acid transaminase: aspC.
3) L-Arogenate <=> L-Tyrosine. L-Arogenate + NAD+ <=> L-Tyrosine + CO2 + NADH + H+ (R00732, EC 1.3.1.43). Catalysed by cyclohexadieny/prephenate dehydrogenase / 3-phosphoshikimate 1-carboxyvinyltransferase: aroA.

## Cysteine biosynthesis, serine => cysteine (module M00021, complete in this genome)
1) L-Serine <=> O-Acetyl-L-serine. L-Serine + Acetyl-CoA <=> O-Acetyl-L-serine + CoA (R00586, EC 2.3.1.30). Catalysed by serine O-acetyltransferase: PSm6_01890, cysE (PSm6_09370), PSm6_47040.
2) O-Acetyl-L-serine + Hydrogen sulfide <=> L-Cysteine. O-Acetyl-L-serine + Hydrogen sulfide <=> L-Cysteine + Acetate (R00897, EC 2.5.1.47). Catalysed by cysteine synthase: PSm6_01900, cysM (PSm6_22090), PSm6_35640, cysK (PSm6_40950).

## C5 isoprenoid biosynthesis, non-mevalonate pathway (module M00096, partly present)
1) D-Glyceraldehyde 3-phosphate + Pyruvate <=> 1-Deoxy-D-xylulose 5-phosphate. Pyruvate + D-Glyceraldehyde 3-phosphate <=> 1-Deoxy-D-xylulose 5-phosphate + CO2 (R05636, EC 2.2.1.7). Catalysed by 1-deoxy-D-xylulose-5-phosphate synthase: dxs (PSm6_28050).
2) 1-Deoxy-D-xylulose 5-phosphate <=> 2-C-Methyl-D-erythritol 4-phosphate. 2-C-Methyl-D-erythritol 4-phosphate + NADP+ <=> 1-Deoxy-D-xylulose 5-phosphate + NADPH + H+ (R05688, EC 1.1.1.267). Catalysed by 1-deoxy-D-xylulose-5-phosphate reductoisomerase: dxr (PSm6_07410).
3) 2-C-Methyl-D-erythritol 4-phosphate <=> 4-(Cytidine 5'-diphospho)-2-C-methyl-D-erythritol. 2-C-Methyl-D-erythritol 4-phosphate + CTP <=> 4-(Cytidine 5'-diphospho)-2-C-methyl-D-erythritol + Diphosphate (R05633, EC 2.7.7.60). Catalysed by 2-C-methyl-D-erythritol 4-phosphate cytidylyltransferase: ispD (PSm6_07250).
4) 4-(Cytidine 5'-diphospho)-2-C-methyl-D-erythritol <=> 2-Phospho-4-(cytidine 5'-diphospho)-2-C-methyl-D-erythritol. 4-(Cytidine 5'-diphospho)-2-C-methyl-D-erythritol + ATP <=> 2-Phospho-4-(cytidine 5'-diphospho)-2-C-methyl-D-erythritol + ADP (R05634, EC 2.7.1.148). Catalysed by 4-diphosphocytidyl-2-C-methyl-D-erythritol kinase: PSm6_11460.
5) 2-Phospho-4-(cytidine 5'-diphospho)-2-C-methyl-D-erythritol <=> 2-C-Methyl-D-erythritol 2,4-cyclodiphosphate. 2-Phospho-4-(cytidine 5'-diphospho)-2-C-methyl-D-erythritol <=> 2-C-Methyl-D-erythritol 2,4-cyclodiphosphate + CMP (R05637, EC 4.6.1.12). Catalysed by 2-C-methyl-D-erythritol 2,4-cyclodiphosphate synthase: ispF (PSm6_07210).
6) 2-C-Methyl-D-erythritol 2,4-cyclodiphosphate <=> 1-Hydroxy-2-methyl-2-butenyl 4-diphosphate. 2-C-Methyl-D-erythritol 2,4-cyclodiphosphate + 2 Reduced ferredoxin <=> 1-Hydroxy-2-methyl-2-butenyl 4-diphosphate + H2O + 2 Oxidized ferredoxin (R08689, EC 1.17.7.1). Catalysed by (E)-4-hydroxy-3-methylbut-2-enyl-diphosphate synthase: ispG (PSm6_09240). Alternatively: 1-Hydroxy-2-methyl-2-butenyl 4-diphosphate + H2O + Oxidized flavodoxin <=> 2-C-Methyl-D-erythritol 2,4-cyclodiphosphate + Reduced flavodoxin (R10859, EC 1.17.7.3). Catalysed by (E)-4-hydroxy-3-methylbut-2-enyl-diphosphate synthase: ispG.
7) 1-Hydroxy-2-methyl-2-butenyl 4-diphosphate <=> Isopentenyl diphosphate. 1-Hydroxy-2-methyl-2-butenyl 4-diphosphate + 2 Reduced ferredoxin + 2 H+ <=> Isopentenyl diphosphate + 2 Oxidized ferredoxin + H2O (R05884, EC 1.17.7.4). Catalysed by 4-hydroxy-3-methylbut-2-en-1-yl diphosphate reductase: ispH (PSm6_31120).
8) Isopentenyl diphosphate <=> Dimethylallyl diphosphate. Reaction R01123. No gene is listed for this step.

## Lysine biosynthesis, DAP aminotransferase pathway, aspartate => lysine (module M00527, partly present)
1) L-Aspartate <=> 4-Phospho-L-aspartate. Reaction R00480 (PSm6_03550), as in step 1 of module M00018.
2) 4-Phospho-L-aspartate <=> L-Aspartate 4-semialdehyde. Reaction R02291 (asd), as in step 2 of module M00018.
3) L-Aspartate 4-semialdehyde <=> (2S,4S)-4-Hydroxy-2,3,4,5-tetrahydrodipicolinate. L-Aspartate 4-semialdehyde + Pyruvate <=> (2S,4S)-4-Hydroxy-2,3,4,5-tetrahydrodipicolinate + H2O (R10147, EC 4.3.3.7). Catalysed by 4-hydroxy-tetrahydrodipicolinate synthase: dapA_1 (PSm6_02160), dapA_2 (PSm6_06110).
4) (2S,4S)-4-Hydroxy-2,3,4,5-tetrahydrodipicolinate <=> 2,3,4,5-Tetrahydrodipicolinate. 2,3,4,5-Tetrahydrodipicolinate + NAD+ + H2O <=> (2S,4S)-4-Hydroxy-2,3,4,5-tetrahydrodipicolinate + NADH + H+ (R04198, EC 1.17.1.8). Catalysed by 4-hydroxy-tetrahydrodipicolinate reductase: dapB (PSm6_12770). Alternatively: 2,3,4,5-Tetrahydrodipicolinate + NADP+ + H2O <=> (2S,4S)-4-Hydroxy-2,3,4,5-tetrahydrodipicolinate + NADPH + H+ (R04199, EC 1.17.1.8). Catalysed by 4-hydroxy-tetrahydrodipicolinate reductase: dapB.
5) 2,3,4,5-Tetrahydrodipicolinate <=> LL-2,6-Diaminoheptanedioate. Reaction R07613. No gene is listed for this step.
6) LL-2,6-Diaminoheptanedioate <=> meso-2,6-Diaminoheptanedioate (R02735, EC 5.1.1.7). Catalysed by diaminopimelate epimerase: dapF (PSm6_22240), PSm6_28790.
7) meso-2,6-Diaminoheptanedioate <=> L-Lysine. meso-2,6-Diaminoheptanedioate <=> L-Lysine + CO2 (R00451, EC 4.1.1.20). Catalysed by diaminopimelate decarboxylase: lysA (PSm6_22250).
